Anaplerotic Reactions in an organism or community that the file does not name
Subsystem of E. coli iJR904 (bioasp/meneco-pp), a genome-scale metabolic model of an organism or community that the file does not name. It holds 7 reactions.
The model file names no subsystems; reactions are grouped by the subsystem or pathway that their identifiers have in BiGG, VMH, KEGG or MetaCyc, so a group may be only a fragment of its pathway.

- Isocitrate → Succinate + Glyoxylate in the cytosol. Isocitrate lyase (EC 4.1.3.1), no gene assigned.
- Acetyl-CoA + Glyoxylate + H2O → H+ + mal-L + CoA in the cytosol. Malate synthase (EC 2.3.3.9), no gene assigned.
- mal-L + NAD+ → Pyruvate + CO2 + NADH in the cytosol. Malic enzyme (NAD) (EC 1.1.1.38, 1.1.1.39), no gene assigned.
- mal-L + NADP+ → Pyruvate + CO2 + NADPH in the cytosol. Malic enzyme (NADP) (EC 1.1.1.40), no gene assigned.
- H2O + Diphosphate → H+ + 2 Phosphate in the cytosol. Inorganic diphosphatase (EC 3.6.1.1), no gene assigned.
- CO2 + H2O + Phosphoenolpyruvate → H+ + Phosphate + Oxaloacetate in the cytosol. Phosphoenolpyruvate carboxylase (EC 4.1.1.31), no gene assigned.
- ATP C10H12N5O13P3 + Oxaloacetate → CO2 + ADP C10H12N5O10P2 + Phosphoenolpyruvate in the cytosol. Phosphoenolpyruvate carboxykinase (EC 4.1.1.49), no gene assigned.